EMBL GEMs Enterococcus faecalis 13 SD W 01: Reactions with no subsystem
Organism: Enterococcus faecalis 13 SD W 01
9 reactions and 6 genes.

1. NAD(P)H-flavin oxidoreductase (FLDO), EC 1.5.1.39
   Reduced FMN + NADP+ -> FMN + H+ + NADPH  (cytosol)

2. IMP cyclohydrolase (ICH), EC 3.5.4.10
   5-Formamido-1-(5-phospho-D-ribosyl)imidazole-4-carboxamide -> H2O + IMP  (cytosol)
   Genes: WP_016625321.1

3. Nicotinate phosphoribosyltransferase (NCTPPRT)
   Nicotinate D-ribonucleotide + Diphosphate <-> H+ + Nicotinate + 5-Phospho-alpha-D-ribose 1-diphosphate  (cytosol)
   Genes: WP_016623966.1

4. Phosphoglycerate mutase (PGM_1), EC 5.4.2.12
   3-Phospho-D-glycerate <-> D-Glycerate 2-phosphate  (cytosol)
   Genes: WP_034863008.1

5. Pyruvate synthase (POR_2)
   CoA + Pyruvate + Ferredoxin (oxidized form 4:2) <-> Acetyl-CoA + CO2 + H+ + Ferredoxin (reduced form 4:2)  (cytosol)
   Genes: WP_016624732.1

6. Hydroxymethylglutaryl CoA synthase (ir) (HMGCOASi), EC 2.3.3.10
   Acetoacetyl-CoA + Acetyl-CoA + H2O -> CoA + H+ + Hydroxymethylglutaryl CoA  (cytosol)
   Genes: WP_034863210.1

7. Hydroxymethylglutaryl CoA reductase (ir) (HMGCOARi), EC 1.1.1.34
   2 H+ + 2 NADPH + Hydroxymethylglutaryl CoA -> CoA + 2 NADP+ + R Mevalonate  (cytosol)
   Genes: WP_080120499.1

8. SCYSSL (SCYSSL_1)
   2 Reduced glutathione + S-Sulfo-L-cysteine <-> L-Cysteine + Oxidized glutathione + H+ + Sulfite  (cytosol)

9. Biomass reaction (Growth)
   0.000215957 10-Formyltetrahydrofolate + 0.497466 L-Alanine + 0.000215957 S-Adenosyl-L-methionine + 0.286451 L-Arginine + 0.233442 L-Asparagine + 0.233442 L-Aspartate + 52.4155 ATP + 0.00504062 Calcium + 0.00504062 Chloride + 0.000557809 CoA + 9.68419e-05 Co2+ + 0.129292 CTP + 0.000686609 Cu2+ + 0.0886878 L-Cysteine + 0.0253397 DATP + 0.0261638 DCTP + 0.0261638 DGTP + 0.0253397 DTTP + 0.000215957 FAD + 0.00650293 Fe2+ + 0.00756142 Fe3+ + 0.254849 L-Glutamine + 0.254849 L-Glutamate + 0.59329 Glycine + 0.208303 GTP + 47.0666 H2O + 0.0917461 L-Histidine + 0.281354 L-Isoleucine + 0.189029 Potassium + 0.436303 L-Leucine + 0.332324 L-Lysine + 0.148832 L-Methionine + 0.00840103 Magnesium + 0.000215957 5,10-Methylenetetrahydrofolate + 0.000669178 Mn2+ + 9.68419e-05 Menaquinol 8 + 0.00177318 NAD+ + 0.000432883 NADP+ + 0.179414 L-Phenylalanine + 0.214074 L-Proline + 0.000215957 Pyridoxal 5'-phosphate + 0.000215957 Riboflavin + 0.208977 L-Serine + 0.004201 Sulfate + 0.000215957 5,6,7,8-Tetrahydrofolate + 0.000215957 Thiamine diphosphate + 0.245675 L-Threonine + 0.0550478 L-Tryptophan + 0.133541 L-Tyrosine + 0.0968419 Undecaprenyl-diphospho-N-acetylmuramoyl-(N-acetylglucosamine)-L-ala-D-glu-meso-2,6-diaminopimeloyl-D-ala-D-ala + 0.139553 UTP + 0.409798 L-Valine + 0.000330231 Zinc -> 52.2462 ADP + 52.2462 H+ + 52.242 Phosphate + 0.749462 Diphosphate  (cytosol)